Pathway: Biosynthesis of nucleotide sugars - Salmonella sp. SSDFZ69
KEGG pathway salz01250
Organism: Salmonella sp. SSDFZ69 (Prokaryotes > Bacteria > Enterobacteria > Salmonella)
The steps and any description are KEGG's general ones. This genome's genes are matched to them by orthology.
Class: Pathway map

[UDP-MurNAc biosynthesis, Fru-6P => UDP-MurNAc (module M00995, complete in this genome)]
1) D-Fructose 6-phosphate => D-Glucosamine 6-phosphate. L-Glutamine + D-Fructose 6-phosphate <=> L-Glutamate + D-Glucosamine 6-phosphate (R00768, EC 2.6.1.16). Catalysed by glutamine---fructose-6-phosphate transaminase (isomerizing): glmS (EOS98_23045).
2) D-Glucosamine 6-phosphate => alpha-D-Glucosamine 1-phosphate. alpha-D-Glucosamine 1-phosphate <=> D-Glucosamine 6-phosphate (R02060, EC 5.4.2.10). Catalysed by phosphoglucosamine mutase: EOS98_02815.
3) alpha-D-Glucosamine 1-phosphate => N-Acetyl-alpha-D-glucosamine 1-phosphate. Acetyl-CoA + alpha-D-Glucosamine 1-phosphate <=> CoA + N-Acetyl-alpha-D-glucosamine 1-phosphate (R05332, EC 2.3.1.157). Catalysed by bifunctional UDP-N-acetylglucosamine pyrophosphorylase / glucosamine-1-phosphate N-acetyltransferase: glmU (EOS98_23040).
4) N-Acetyl-alpha-D-glucosamine 1-phosphate => UDP-N-acetyl-alpha-D-glucosamine. UTP + N-Acetyl-alpha-D-glucosamine 1-phosphate <=> Diphosphate + UDP-N-acetyl-alpha-D-glucosamine (R00416, EC 2.7.7.23). Catalysed by bifunctional UDP-N-acetylglucosamine pyrophosphorylase / glucosamine-1-phosphate N-acetyltransferase: glmU.
5) UDP-N-acetyl-alpha-D-glucosamine => UDP-N-acetyl-3-(1-carboxyvinyl)-D-glucosamine. Phosphoenolpyruvate + UDP-N-acetyl-alpha-D-glucosamine <=> UDP-N-acetyl-3-(1-carboxyvinyl)-D-glucosamine + Orthophosphate (R00660, EC 2.5.1.7). Catalysed by UDP-N-acetylglucosamine 1-carboxyvinyltransferase: murA (EOS98_02750).
6) UDP-N-acetyl-3-(1-carboxyvinyl)-D-glucosamine => UDP-N-acetylmuramate. UDP-N-acetylmuramate + NAD+ <=> UDP-N-acetyl-3-(1-carboxyvinyl)-D-glucosamine + NADH + H+ (R03191, EC 1.3.1.98). Catalysed by UDP-N-acetylmuramate dehydrogenase: EOS98_21640. Alternatively: UDP-N-acetylmuramate + NADP+ <=> UDP-N-acetyl-3-(1-carboxyvinyl)-D-glucosamine + NADPH + H+ (R03192, EC 1.3.1.98). Catalysed by UDP-N-acetylmuramate dehydrogenase: EOS98_21640.

[ADP-LDmanHep biosynthesis, sedoheptulose-7P => ADP-LDmanHep (module M00064, complete in this genome)]
1) Sedoheptulose 7-phosphate <=> D-glycero-beta-D-manno-Heptose 7-phosphate (R05645, EC 5.3.1.28). Catalysed by D-sedoheptulose 7-phosphate isomerase: EOS98_17565.
2) D-glycero-beta-D-manno-Heptose 7-phosphate => D-glycero-beta-D-manno-Heptose 1,7-bisphosphate. ATP + D-glycero-beta-D-manno-Heptose 7-phosphate <=> ADP + D-glycero-beta-D-manno-Heptose 1,7-bisphosphate (R05646, EC 2.7.1.167). Catalysed by D-beta-D-heptose 7-phosphate kinase / D-beta-D-heptose 1-phosphate adenosyltransferase: hldE (EOS98_03310).
3) D-glycero-beta-D-manno-Heptose 1,7-bisphosphate => D-glycero-beta-D-manno-Heptose 1-phosphate. D-glycero-beta-D-manno-Heptose 1,7-bisphosphate + H2O <=> D-glycero-beta-D-manno-Heptose 1-phosphate + Orthophosphate (R05647, EC 3.1.3.82). Catalysed by D-glycero-D-manno-heptose 1,7-bisphosphate phosphatase: EOS98_17965.
4) D-glycero-beta-D-manno-Heptose 1-phosphate => ADP-D-glycero-beta-D-manno-heptose. ATP + D-glycero-beta-D-manno-Heptose 1-phosphate <=> Diphosphate + ADP-D-glycero-beta-D-manno-heptose (R05644, EC 2.7.7.70). Catalysed by D-beta-D-heptose 7-phosphate kinase / D-beta-D-heptose 1-phosphate adenosyltransferase: hldE.
5) ADP-D-glycero-beta-D-manno-heptose <=> ADP-L-glycero-beta-D-manno-heptose (R05176, EC 5.1.3.20). Catalysed by ADP-L-glycero-D-manno-heptose 6-epimerase: EOS98_00685.

[CMP-KDO biosynthesis, ribulose-5P => CMP-KDO (module M00063, complete in this genome)]
1) D-Ribulose 5-phosphate => D-Arabinose 5-phosphate. D-Arabinose 5-phosphate <=> D-Ribulose 5-phosphate (R01530, EC 5.3.1.13). Catalysed by arabinose-5-phosphate isomerase: kdsD (EOS98_02710).
2) D-Arabinose 5-phosphate => 3-Deoxy-D-manno-octulosonate 8-phosphate. 3-Deoxy-D-manno-octulosonate 8-phosphate + Orthophosphate <=> Phosphoenolpyruvate + D-Arabinose 5-phosphate + H2O (R03254, EC 2.5.1.55). Catalysed by 2-dehydro-3-deoxyphosphooctonate aldolase (KDO 8-P synthase): kdsA (EOS98_10365).
3) 3-Deoxy-D-manno-octulosonate 8-phosphate => 3-Deoxy-D-manno-octulosonate. 3-Deoxy-D-manno-octulosonate 8-phosphate + H2O <=> 3-Deoxy-D-manno-octulosonate + Orthophosphate (R03350, EC 3.1.3.45). Catalysed by 3-deoxy-D-manno-octulosonate 8-phosphate phosphatase (KDO 8-P phosphatase): kdsC (EOS98_02705).
4) 3-Deoxy-D-manno-octulosonate => CMP-3-deoxy-D-manno-octulosonate. CTP + 3-Deoxy-D-manno-octulosonate <=> Diphosphate + CMP-3-deoxy-D-manno-octulosonate (R03351, EC 2.7.7.38). Catalysed by 3-deoxy-manno-octulosonate cytidylyltransferase (CMP-KDO synthetase): EOS98_14430.

[Und-P-alpha-L-Ara4N biosynthesis, UDP-Glc => UDP-L-Ara4FN => Und-P-alpha-L-Ara4N (module M00761, complete in this genome)]
1) UDP-glucose => UDP-glucuronate. UDP-glucose + H2O + 2 NAD+ <=> UDP-glucuronate + 2 NADH + 2 H+ (R00286, EC 1.1.1.22). Catalysed by UDPglucose 6-dehydrogenase: EOS98_08595.
2) UDP-glucuronate => UDP-L-Ara4O. UDP-glucuronate + NAD+ <=> UDP-L-Ara4O + CO2 + NADH + H+ (R07658, EC 1.1.1.305). Catalysed by UDP-4-amino-4-deoxy-L-arabinose formyltransferase / UDP-glucuronic acid dehydrogenase (UDP-4-keto-hexauronic acid decarboxylating): EOS98_07550.
3) UDP-L-Ara4O => UDP-L-Ara4N. UDP-L-Ara4O + L-Glutamate <=> UDP-L-Ara4N + 2-Oxoglutarate (R07659, EC 2.6.1.87). Catalysed by UDP-4-amino-4-deoxy-L-arabinose-oxoglutarate aminotransferase: EOS98_07560.
4) UDP-L-Ara4N => UDP-L-Ara4FN. 10-Formyltetrahydrofolate + UDP-L-Ara4N <=> Tetrahydrofolate + UDP-L-Ara4FN (R07660, EC 2.1.2.13). Catalysed by UDP-4-amino-4-deoxy-L-arabinose formyltransferase / UDP-glucuronic acid dehydrogenase (UDP-4-keto-hexauronic acid decarboxylating): EOS98_07550.
5) UDP-L-Ara4FN => Undecaprenyl phosphate alpha-L-Ara4FN. UDP-L-Ara4FN + di-trans,poly-cis-Undecaprenyl phosphate <=> Undecaprenyl phosphate alpha-L-Ara4FN + UDP (R07661, EC 2.4.2.53). Catalysed by undecaprenyl-phosphate 4-deoxy-4-formamido-L-arabinose transferase: EOS98_07555.
6) Undecaprenyl phosphate alpha-L-Ara4FN => Undecaprenyl phosphate alpha-L-Ara4N. Undecaprenyl phosphate alpha-L-Ara4FN + H2O <=> Undecaprenyl phosphate alpha-L-Ara4N + Formate (R07662, EC 3.5.1.-). Catalysed by undecaprenyl phosphate-alpha-L-ara4FN deformylase: EOS98_07545.

[dTDP-L-Rha biosynthesis, Glc-1P => dTDP-L-Rha (module M00793, complete in this genome)]
1) D-Glucose 1-phosphate => dTDP-glucose. dTTP + D-Glucose 1-phosphate <=> Diphosphate + dTDP-glucose (R02328, EC 2.7.7.24). Catalysed by glucose-1-phosphate thymidylyltransferase: rfbA (EOS98_08500).
2) dTDP-glucose => dTDP-4-oxo-6-deoxy-D-glucose. dTDP-glucose <=> dTDP-4-oxo-6-deoxy-D-glucose + H2O (R06513, EC 4.2.1.46). Catalysed by dTDP-glucose 4,6-dehydratase: rfbB (EOS98_08490), EOS98_22725.
3) dTDP-4-oxo-6-deoxy-D-glucose <=> dTDP-4-dehydro-beta-L-rhamnose (R06514, EC 5.1.3.13). Catalysed by dTDP-4-dehydrorhamnose 3,5-epimerase: rfbC (EOS98_08505).
4) dTDP-4-dehydro-beta-L-rhamnose => dTDP-L-rhamnose. dTDP-L-rhamnose + NADP+ <=> dTDP-4-dehydro-beta-L-rhamnose + NADPH + H+ (R02777, EC 1.1.1.133). Catalysed by dTDP-4-dehydrorhamnose reductase: EOS98_08495.

[CDP-Abe biosynthesis, Glc-1P => CDP-Abe (module M01030, complete in this genome)]
1) D-Glucose 1-phosphate => CDP-glucose. CTP + D-Glucose 1-phosphate <=> Diphosphate + CDP-glucose (R00956, EC 2.7.7.33). Catalysed by glucose-1-phosphate cytidylyltransferase: rfbF (EOS98_08515).
2) CDP-glucose => CDP-4-dehydro-6-deoxy-D-glucose. CDP-glucose <=> CDP-4-dehydro-6-deoxy-D-glucose + H2O (R02426, EC 4.2.1.45). Catalysed by CDP-glucose 4,6-dehydratase: rfbG (EOS98_08520).
3) CDP-4-dehydro-6-deoxy-D-glucose => CDP-4-dehydro-3,6-dideoxy-D-glucose. CDP-4-dehydro-3,6-dideoxy-D-glucose + NAD+ + H2O <=> CDP-4-dehydro-6-deoxy-D-glucose + NADH + H+ (R03391, EC 1.17.1.1). Catalysed by CDP-4-dehydro-6-deoxyglucose reductase, E3: EOS98_08510; CDP-4-dehydro-6-deoxyglucose reductase, E1: rfbH (EOS98_08525). Alternatively: CDP-4-dehydro-3,6-dideoxy-D-glucose + NADP+ + H2O <=> CDP-4-dehydro-6-deoxy-D-glucose + NADPH + H+ (R03392, EC 1.17.1.1). Catalysed by CDP-4-dehydro-6-deoxyglucose reductase, E3: EOS98_08510; CDP-4-dehydro-6-deoxyglucose reductase, E1: rfbH.
4) CDP-4-dehydro-3,6-dideoxy-D-glucose => CDP-abequose. Reaction R08711. No gene is listed for this step.

[dTDP-D-Fuc4NAc biosynthesis, Glc-1P => dTDP-D-Fuc4NAc (module M01025, complete in this genome)]
1) D-Glucose 1-phosphate => dTDP-glucose. Reaction R02328 (rfbA), as in step 1 of module M00793.
2) dTDP-glucose => dTDP-4-oxo-6-deoxy-D-glucose. Reaction R06513 (rfbB, EOS98_22725), as in step 2 of module M00793.
3) dTDP-4-oxo-6-deoxy-D-glucose => dTDP-4-amino-4,6-dideoxy-D-galactose. dTDP-4-amino-4,6-dideoxy-D-galactose + 2-Oxoglutarate <=> dTDP-4-oxo-6-deoxy-D-glucose + L-Glutamate (R04438, EC 2.6.1.59). Catalysed by dTDP-4-amino-4,6-dideoxygalactose transaminase: EOS98_22710.
4) dTDP-4-amino-4,6-dideoxy-D-galactose => dTDP-4-acetamido-4,6-dideoxy-alpha-D-galactose. Acetyl-CoA + dTDP-4-amino-4,6-dideoxy-D-galactose <=> CoA + dTDP-4-acetamido-4,6-dideoxy-alpha-D-galactose (R10142, EC 2.3.1.210). Catalysed by dTDP-4-amino-4,6-dideoxy-D-galactose acyltransferase: EOS98_22715.

[UDP-Glc biosynthesis, Glc => UDP-Glc (module M00549, complete in this genome)]
1) alpha-D-Glucose => alpha-D-Glucose 6-phosphate. ATP + alpha-D-Glucose <=> ADP + alpha-D-Glucose 6-phosphate (R01786, EC 2.7.1.2). Catalysed by glucokinase: EOS98_06955.
2) alpha-D-Glucose 6-phosphate => D-Glucose 1-phosphate. D-Glucose 1-phosphate <=> alpha-D-Glucose 6-phosphate (R00959, EC 5.4.2.2). Catalysed by phosphoglucomutase: EOS98_15630.
3) D-Glucose 1-phosphate => UDP-glucose. UTP + D-Glucose 1-phosphate <=> Diphosphate + UDP-glucose (R00289, EC 2.7.7.9). Catalysed by UTP--glucose-1-phosphate uridylyltransferase: galF (EOS98_08485), galU (EOS98_10485).

[GDP-Man biosynthesis, Fru-6P => GDP-Man (module M01000, complete in this genome)]
1) D-Fructose 6-phosphate <=> D-Mannose 6-phosphate. D-Mannose 6-phosphate <=> D-Fructose 6-phosphate (R00772, EC 5.3.1.8). Catalysed by mannose-6-phosphate isomerase: EOS98_12115.
2) D-Mannose 6-phosphate <=> D-Mannose 1-phosphate (R01818, EC 5.4.2.8). Catalysed by phosphomannomutase: EOS98_08455, EOS98_08575.
3) D-Mannose 1-phosphate => GDP-mannose. GTP + D-Mannose 1-phosphate <=> Diphosphate + GDP-mannose (R00885, EC 2.7.7.13). Catalysed by mannose-1-phosphate guanylyltransferase: EOS98_08450, EOS98_08570.

[UDP-Gal biosynthesis, Gal => UDP-Gal (module M00554, complete in this genome)]
1) alpha-D-Galactose => alpha-D-Galactose 1-phosphate. ATP + alpha-D-Galactose <=> ADP + alpha-D-Galactose 1-phosphate (R01092, EC 2.7.1.6). Catalysed by galactokinase: EOS98_15305.
2) alpha-D-Galactose 1-phosphate => UDP-alpha-D-galactose. UDP-glucose + alpha-D-Galactose 1-phosphate <=> D-Glucose 1-phosphate + UDP-alpha-D-galactose (R00955, EC 2.7.7.12). Catalysed by UDPglucose--hexose-1-phosphate uridylyltransferase: galT (EOS98_15300).

[GDP-L-Fuc biosynthesis, GDP-Man => GDP-L-Fuc (module M01016, complete in this genome)]
1) GDP-mannose => GDP-4-dehydro-6-deoxy-D-mannose. GDP-mannose <=> GDP-4-dehydro-6-deoxy-D-mannose + H2O (R00888, EC 4.2.1.47). Catalysed by GDPmannose 4,6-dehydratase: gmd (EOS98_08430).
2) GDP-4-dehydro-6-deoxy-D-mannose => GDP-L-fucose. GDP-L-fucose + NADP+ <=> GDP-4-dehydro-6-deoxy-D-mannose + NADPH + H+ (R05692, EC 1.1.1.271). Catalysed by GDP-L-fucose synthase: EOS98_08435.

[UDP-ManNAcA biosynthesis, UDP-GlcNAc => UDP-ManNAcA (module M01014, complete in this genome)]
1) UDP-N-acetyl-alpha-D-glucosamine <=> UDP-N-acetyl-D-mannosamine (R00420, EC 5.1.3.14). Catalysed by UDP-N-acetylglucosamine 2-epimerase (non-hydrolysing): EOS98_22735.
2) UDP-N-acetyl-D-mannosamine => UDP-N-acetyl-D-mannosaminouronate. UDP-N-acetyl-D-mannosamine + 2 NAD+ + H2O <=> UDP-N-acetyl-D-mannosaminouronate + 2 NADH + 2 H+ (R03317, EC 1.1.1.336). Catalysed by UDP-N-acetyl-D-mannosaminuronic acid dehydrogenase: EOS98_22730.

[GDP-DDmanHep biosynthesis, sedoheptulose-7P => GDP-DDmanHep (module M01028, partly present)]
1) Sedoheptulose 7-phosphate <=> D-glycero-alpha-D-manno-Heptose 7-phosphate (R09769, EC 5.3.1.28). Catalysed by D-sedoheptulose 7-phosphate isomerase: EOS98_17565.
2) D-glycero-alpha-D-manno-Heptose 7-phosphate => D-glycero-alpha-D-manno-Heptose 1,7-bisphosphate. Reaction R09770. No gene is listed for this step.
3) D-glycero-alpha-D-manno-Heptose 1,7-bisphosphate => D-glycero-alpha-D-manno-Heptose 1-phosphate. D-glycero-alpha-D-manno-Heptose 1,7-bisphosphate + H2O <=> D-glycero-alpha-D-manno-Heptose 1-phosphate + Orthophosphate (R09771, EC 3.1.3.83). Catalysed by D-glycero-D-manno-heptose 1,7-bisphosphate phosphatase: EOS98_17965.
4) D-glycero-alpha-D-manno-Heptose 1-phosphate => GDP-D-glycero-alpha-D-manno-heptose. Reaction R09772. No gene is listed for this step.

[Further reactions]
- 1,6-Anhydro-N-acetyl-beta-muramate => N-Acetylmuramic acid 6-phosphate. ATP + 1,6-Anhydro-N-acetyl-beta-muramate + H2O <=> ADP + N-Acetylmuramic acid 6-phosphate (R12755, EC 2.7.1.170). Catalysed by anhydro-N-acetylmuramic acid kinase: EOS98_12230.
- N-Acetyl-D-glucosamine => N-Acetyl-D-glucosamine 6-phosphate. ATP + N-Acetyl-D-glucosamine <=> ADP + N-Acetyl-D-glucosamine 6-phosphate (R01201, EC 2.7.1.59). Catalysed by N-acetylglucosamine kinase: EOS98_13450.
- UDP-glucose <=> UDP-alpha-D-galactose (R00291, EC 5.1.3.2). Catalysed by UDP-glucose 4-epimerase: EOS98_15295.
- D-Glucose 1-phosphate => ADP-glucose. ATP + D-Glucose 1-phosphate <=> Diphosphate + ADP-glucose (R00948, EC 2.7.7.27). Catalysed by glucose-1-phosphate adenylyltransferase: glgC (EOS98_01630).
- alpha-D-Glucose 6-phosphate <=> D-Fructose 6-phosphate (R13199, EC 5.3.1.9). Catalysed by glucose-6-phosphate isomerase: EOS98_21215.
- D-Fructose => D-Fructose 6-phosphate. ATP + D-Fructose <=> ADP + D-Fructose 6-phosphate (R00760, EC 2.7.1.4). Catalysed by fructokinase: EOS98_17140.

[Modules complete in this genome]
- CMP-KDO biosynthesis, ribulose-5P => CMP-KDO (M00063)
- ADP-LDmanHep biosynthesis, sedoheptulose-7P => ADP-LDmanHep (M00064)
- UDP-Glc biosynthesis, Glc => UDP-Glc (M00549)
- Und-P-alpha-L-Ara4N biosynthesis, UDP-Glc => UDP-L-Ara4FN => Und-P-alpha-L-Ara4N (M00761)
- UDP-Gal biosynthesis, Gal => UDP-Gal (M00554)
- dTDP-L-Rha biosynthesis, Glc-1P => dTDP-L-Rha (M00793)
- UDP-GlcNAc biosynthesis, prokaryotes, Fru-6P => UDP-GlcNAc (M00909)
- UDP-MurNAc biosynthesis, Fru-6P => UDP-MurNAc (M00995)
- GDP-L-Fuc biosynthesis, GDP-Man => GDP-L-Fuc (M01016)
- CDP-Abe biosynthesis, Glc-1P => CDP-Abe (M01030)
- UDP-ManNAcA biosynthesis, UDP-GlcNAc => UDP-ManNAcA (M01014)
- dTDP-D-Fuc4NAc biosynthesis, Glc-1P => dTDP-D-Fuc4NAc (M01025)
- GDP-Man biosynthesis, Fru-6P => GDP-Man (M01000)
